Helicobacter_pylori_26695_SEED_model (yw595/SEED): Fatty acid biosynthesis
Organism: Helicobacter pylori 26695
5 reactions and 4 genes.
The model file names no subsystems; reactions are grouped by the subsystem or pathway that their identifiers have in BiGG, VMH, KEGG or MetaCyc, so a group may be only a fragment of its pathway.

- ATP + Acetyl-CoA + H2CO3 <=> ADP + Phosphate + H+ + Malonyl-CoA in the cytosol. Acetyl-CoA:carbon-dioxide ligase (ADP-forming) (EC 6.4.1.2), encoded by peg.367.
- Malonyl-CoA + ACP <=> CoA + Malonyl-acyl-carrierprotein- in the cytosol. malonyl-ACP:[acyl-carrier-protein] transferase (EC 2.3.1.39), encoded by peg.88.
- H+ + Malonyl-acyl-carrierprotein- + Acetyl-ACP => CO2 + Acetoacetyl-ACP + ACP in the cytosol. Acyl-[acyl-carrier-protein]:malonyl-[acyl-carrier-protein] (EC 2.3.1.41), encoded by peg.551.
- Acetyl-CoA + ACP <=> CoA + Acetyl-ACP in the cytosol. acetyl-CoA:[acyl-carrier-protein] S-acetyltransferase (EC 2.3.1.180), encoded by peg.199.
- Acetyl-CoA + H+ + Malonyl-acyl-carrierprotein- => CoA + CO2 + Acetoacetyl-ACP in the cytosol. beta-ketoacyl-ACP synthase (2) (EC 2.3.1.180), encoded by peg.199.